coenzyme A biosynthesis II (eukaryotic) in Parasutterella excrementihominis YIT 11859
Subsystem of Generated by homology with MetaCyc database (JunGeng/Microbiota-D3), a genome-scale metabolic model of Parasutterella excrementihominis YIT 11859. It holds 3 reactions and 3 genes.

1. phosphopantothenoylcysteine decarboxylase;4'-phosphopantothenoylcysteine decarboxylase, EC 4.1.1.36
   H+ + (R)-4'-phosphopantothenoyl-L-cysteine → CO2 + 4'-phosphopantetheine  (system)
   Genes: coaBC

2. 4'-phosphopantetheine adenylyltransferase;pantetheine-phosphate adenylyltransferase;4'-phosphopantotheine adenylyltransferase, EC 2.7.7.3
   ATP + 4'-phosphopantetheine + H+ → 3'-dephospho-CoA + diphosphate  (system)
   Genes: coaD

3. dephospho-CoA kinase, EC 2.7.1.24
   ATP + 3'-dephospho-CoA → ADP + CoA + H+  (system)
   Genes: coaE

Genes: coaE, coaD, coaBC